Cysteine Metabolism in an organism or community that the file does not name
Subsystem of SRR9219823.asm1 (Gibbons-Lab/2021_microbiome_course_data), a genome-scale metabolic model of an organism or community that the file does not name. It holds 20 reactions and 38 genes.
The model file names no subsystems; reactions are grouped by the subsystem or pathway that their identifiers have in BiGG, VMH, KEGG or MetaCyc, so a group may be only a fragment of its pathway.

1. 3-sulfino-alanine transaminase (irreversible), EC 2.6.1.1
   3-Sulfino-L-alanine + 2-Oxoglutarate + H+ ⇌ 3-Sulfinopyruvate + L-Glutamate  (cytosol)
   Genes: k141_116_85 or k141_131_31 or k141_77_6

2. Alanyl aminopeptidase (cys-gly), EC 3.4.11.1, 3.4.11.2, 3.4.11.23, 3.4.13.-, 3.4.13.18
   Cys Gly + H2O → L-Cysteine + Glycine  (cytosol)
   Genes: k141_104_165 or k141_104_172 or k141_59_95 or k141_76_121 or k141_77_2 or k141_82_17 or (k141_76_121 and k141_83_27)

3. Cysteine Desulfhydrase, EC 4.4.1.1, 4.4.1.28, 4.4.1.8
   L-Cysteine + H2O → Hydrogen sulfide + Ammonium + Pyruvate  (cytosol)
   Genes: k141_133_35 or k141_39_16 or k141_53_30 or k141_85_46 or k141_94_109

4. Cysteine synthase, EC 2.5.1.47, 2.5.1.65
   O-Acetyl-L-serine + Hydrogen sulfide → Acetate + L-Cysteine + H+  (cytosol)
   Genes: k141_104_59 or k141_104_65

5. Cysteine desulfurase
   L-Cysteine ⇌ L-Alanine + Sulfur  (cytosol)
   Genes: k141_104_172

6. Cysteine transaminase, EC 2.6.1.1, 2.6.1.3
   2-Oxoglutarate + L-Cysteine → L-Glutamate + Mercaptopyruvate  (cytosol)
   Genes: k141_116_85 or k141_131_31 or k141_157_46 or k141_59_14 or k141_77_6

7. 3-mercaptopyruvate sulfurtransferase, EC 2.8.1.2
   Hydrogen cyanide + Mercaptopyruvate → H+ + Pyruvate + Thiocyanate  (cytosol)
   Genes: k141_104_162 or k141_158_142

8. Cysteine synthase, EC 2.5.1.47, 2.5.1.65
   O-Acetyl-L-serine + Hydrogen sulfide → Acetate + L-Cysteine + H+  (cytosol)
   Genes: k141_104_59

9. ASPA2
   3-Sulfino-L-alanine + 2-Oxoglutarate + H+ → 3-Sulfinopyruvate + L-Glutamate  (cytosol)
   Genes: k141_157_46

10. D-cysteine desulfhydrase, EC 4.4.1.15
   D-Cysteine + H2O → Hydrogen sulfide + Ammonium + Pyruvate  (cytosol)
   Genes: k141_39_16

11. Sulfate adenyltransferase, EC 2.7.7.4
   ATP + GTP + H2O + Sulfate → Adenosine 5'-phosphosulfate + GDP + Phosphate + Diphosphate  (cytosol)
   Genes: k141_41_101 and k141_41_102

12. Adenylyl-sulfate kinase, EC 2.7.1.25
   Adenosine 5'-phosphosulfate + ATP → ADP + H+ + 3'-Phosphoadenylyl sulfate  (cytosol)
   Genes: k141_41_102 or k141_41_103 or (k141_41_101 and k141_41_102)

13. Phosphoadenylyl-sulfate reductase (thioredoxin), EC 1.8.4.8
   3'-Phosphoadenylyl sulfate + Reduced thioredoxin → 2 H+ + Adenosine 3',5'-bisphosphate + Sulfite + Oxidized thioredoxin  (cytosol)
   Genes: k141_101_41 or k141_124_24 or k141_157_48 or k141_41_90 or k141_86_16 or (k141_101_41 and k141_41_90) or (k141_41_90 and k141_86_16)

14. 3',5'-bisphosphate nucleotidase, EC 3.1.3.7, 3.1.3.97
   H2O + Adenosine 3',5'-bisphosphate → AMP + Phosphate  (cytosol)
   Genes: k141_41_109 or k141_76_78

15. Sulfite reductase (NADPH2), EC 1.8.1.2
   5 H+ + 3 NADPH + Sulfite → 3 H2O + Hydrogen sulfide + 3 NADP+  (cytosol)
   Genes: k141_41_88 or k141_41_89 or (k141_41_88 and k141_41_89)

16. Phosphoadenylyl-sulfate reductase (glutaredoxin), EC 1.8.4.8
   Glutaredoxin (reduced) + 3'-Phosphoadenylyl sulfate → Glutaredoxin (oxidized) + 2 H+ + Adenosine 3',5'-bisphosphate + Sulfite  (cytosol)
   Genes: k141_41_90 or k141_62_17 or k141_77_83 or k141_94_142 or (k141_135_15 and k141_41_90) or (k141_41_90 and k141_62_17) or (k141_41_90 and k141_77_83) or (k141_41_90 and k141_94_142)

17. Serine O-acetyltransferase, EC 2.3.1.30
   Acetyl-CoA + L-Serine ⇌ O-Acetyl-L-serine + CoA  (cytosol)
   Genes: k141_62_14

18. Cysteine synthase  Thiosulfate, EC 2.5.1.47, 2.5.1.49, 4.2.99.8
   O-Acetyl-L-serine + Reduced thioredoxin + Thiosulfate → Acetate + L-Cysteine + H+ + Sulfite + Oxidized thioredoxin  (cytosol)
   Genes: k141_104_59 or k141_104_65

19. O-acetyl-L-serine sulfhydrylase, EC 2.5.1.47
   O-Acetyl-L-serine + Thiosulfate → Acetate + S-Sulfo-L-cysteine  (cytosol)
   Genes: k141_104_59 or k141_104_65 or k141_53_30

20. S-sulfo-L-cysteine sulfite lyase
   2 Reduced glutathione + S-Sulfo-L-cysteine → L-Cysteine + Oxidized glutathione + H+ + Sulfite  (cytosol)